Arginine and proline metabolism in Aeromonas veronii AMC34
Subsystem of AGORA2 Aeromonas veronii AMC34, a genome-scale metabolic model of Aeromonas veronii AMC34, version 2.01. It holds 32 reactions and 51 genes.

- 1-Pyrroline-4-hydroxy-2-carboxylate + H2O + H+ ⇌ 2,5-Dioxopentanoate + Ammonium in the cytosol. 1-Pyrroline-4-hydroxy-2-carboxylate aminohydrolase (decyclizing) (EC 3.5.4.22), encoded by HMPREF1168_RS08385.
- 5-Deoxyadenosine + H2O → 5-deoxyribose + Adenine in the cytosol. 5-deoxyadenosine nuclosidase, no gene assigned.
- N(2)-acetyl-L-ornithine + 2-Oxoglutarate ⇌ 2-acetamido-5-oxopentanoate + L-glutamate in the cytosol. acetylornithine transaminase (EC 2.6.1.11), encoded by 1073383.3.410_7.peg.
- ATP + L-glutamate → ADP + L-Glutamate 5-phosphate in the cytosol. glutamate 5-kinase (EC 2.7.2.11), encoded by 1073383.3.63.peg.
- L-Glutamate 5-phosphate + H+ + NADPH ⇌ L-Glutamate 5-semialdehyde + NADP+ + phosphate in the cytosol. Glutamate-5-semialdehyde dehydrogenase, reversible (EC 1.2.1.41), encoded by 1073383.3.62.peg.
- N(2)-acetyl-L-ornithine + L-glutamate ⇌ N-acetyl-L-glutamate(2-) + Ornithine in the cytosol. ornithine transacetylase (EC 2.3.1.35), encoded by 1073383.3.409_17.peg.
- 4-Aminobutanoate + L-arginine ⇌ 4-Guanidinobutanoate + Ornithine in the cytosol. L-Arginine:glycine amidinotransferase, encoded by WP_005343804.1 or HMPREF1168_RS11445 or HMPREF1168_RS09240.
- 4-Guanidinobutanoate + H2O ⇌ 4-Aminobutanoate + Urea in the cytosol. 4-Guanidinobutanoate amidinohydrolase, encoded by WP_005342378.1 or HMPREF1168_RS04465.
- L-arginine + H2O → L-citrulline + Ammonium in the cytosol. Arginine deiminase (EC 3.5.3.6), encoded by (arcA [WP_005339718.1] or HMPREF1168_RS03025) or (HMPREF1168_RS03025 or arcA [WP_005339718.1]).
- L-arginine + H+ → agmatinium(2+) + CO2 in the cytosol. arginine decarboxylase (EC 4.1.1.19), encoded by HMPREF1168_RS10440 or WP_005344160.1.
- agmatinium(2+) + H2O → N-Carbamoylputrescine + Ammonium in the cytosol. Agmantine deiminase (EC 3.5.3.12), encoded by WP_005343376.1.
- L-arginine ⇌ D-arginine in the cytosol. Arginine racemase, encoded by HMPREF1168_RS04725 or HMPREF1168_RS13730.
- L-arginine + Succinyl-CoA → CoA + H+ + N2-Succinyl-L-arginine in the cytosol. Arginine succinyltransferase (EC 2.3.1.109), encoded by astA [WP_005334994.1] or HMPREF1168_RS19520.
- 2 H2O + 2 H+ + N2-Succinyl-L-arginine → CO2 + 2 Ammonium + N2-Succinyl-L-ornithine in the cytosol. Succinylarginine dihydrolase (EC 2.6.1.69), encoded by (WP_005347734.1 or HMPREF1168_RS19155) or (arcA [WP_005339718.1] or HMPREF1168_RS03025).
- 2-Oxoglutarate + N2-Succinyl-L-ornithine → L-glutamate + N2-Succinyl-L-glutamate 5-semialdehyde in the cytosol. Succinylornithine transaminase (EC 2.6.1.81), encoded by HMPREF1168_RS19525.
- H2O + NAD+ + N2-Succinyl-L-glutamate 5-semialdehyde → 2 H+ + NADH + N2-Succinyl-L-glutamate in the cytosol. Succinylglutamic semialdehyde dehydrogenase (EC 1.2.1.71), encoded by HMPREF1168_RS19515.
- H2O + N2-Succinyl-L-glutamate → L-glutamate + Succinate in the cytosol. Succinylglutamate desuccinylase (EC 3.5.1.96), encoded by (WP_005347282.1 or HMPREF1168_RS18100) or (WP_005347282.1 or HMPREF1168_RS18100).
- ATP + CO2 + Ammonium ⇌ ADP + Carbamoyl phosphate + 2 H+ in the cytosol. Carbamate kinase (EC 2.7.2.2), encoded by WP_005345721.1 or HMPREF1168_RS03020 or WP_005339719.1.
- N(2)-acetyl-L-ornithine + Carbamoyl phosphate → N-Acetyl-L-citrulline + phosphate in the cytosol. N-acetylornithine carbamoyltransferase (EC 2.1.3.9), encoded by HMPREF1168_RS09330 or WP_005343828.1.
- creatinine + H2O + H+ ⇌ N-Methylhydantoin + Ammonium in the cytosol. Creatinine iminohydrolase, encoded by HMPREF1168_RS16185 or HMPREF1168_RS08395 or WP_005346485.1.
- 2-Oxoglutarate + erythro-4-hydroxy-L-glutamate(1-) → 4-hydroxy-2-oxoglutarate(2-) + L-glutamate in the cytosol. L-Erythro-4-Hydroxyglutamate:2-Oxoglutarate Aminotransferase (EC 2.6.1.1), encoded by WP_005348165.1 or WP_005347786.1 or HMPREF1168_RS17310.
- 4-hydroxy-2-oxoglutarate(2-) ⇌ glyoxylate + Pyruvate in the cytosol. 2-dehydro-3-deoxy-phosphogluconate aldolase (EC 4.1.2.14), encoded by ((HMPREF1168_RS18320 or HMPREF1168_RS13545 or HMPREF1168_RS05300) and (HMPREF1168_RS13545 or HMPREF1168_RS05300 or HMPREF1168_RS18320)) or (HMPREF1168_RS18320 or HMPREF1168_RS05300 or HMPREF1168_RS13545).
- gamma-glutamyl-gamma-butyraldehyde + H2O + NADP+ ⇌ gamma-glutamyl-gamma aminobutyric acid + 2 H+ + NADPH in the cytosol. gamma-glutamyl-gamma aminobutyric acid dehydrogenase (EC 1.2.1.-), encoded by HMPREF1168_RS12715 or WP_005345266.1 or HMPREF1168_RS13585 or WP_005344937.1.
- gamma-glutamyl-gamma-butyraldehyde + H2O + NAD+ ⇌ gamma-glutamyl-gamma aminobutyric acid + 2 H+ + NADH in the cytosol. Gamma-glutamyl-gamma aminobutyric acid dehydrogenase, NAD (EC 1.2.1.-), encoded by WP_005344937.1 or HMPREF1168_RS12715 or WP_005345266.1 or HMPREF1168_RS13585.
- S-Adenosyl-L-methionine + [Myeline basic protein] L-arginine ⇌ S-Adenosyl-L-homocysteine + H+ + [Myeline basic protein] N(omega)-methyl-L-arginine in the cytosol. S-Adenosyl-L-methionine:[myelin-basic-protein]-arginine N-omega methyltransferase, encoded by WP_005342940.1.
- 5-Methylthioadenosine + H2O → 5-Methylthio-D-ribose + Adenine in the cytosol. methylthioadenosine nucleosidase (EC 3.2.2.16), encoded by HMPREF1168_RS16445 and HMPREF1168_RS16445.
- NADP+ + L-proline ⇌ 1-Pyrroline-5-carboxylate + 2 H+ + NADPH in the cytosol. L-ProlineNADP+ 5-oxidoreductase (EC 1.5.1.2), encoded by HMPREF1168_RS01450 or WP_005341414.1.
- NAD+ + L-proline → 1-Pyrroline-5-carboxylate + 2 H+ + NADH in the cytosol. L-ProlineNAD+ 5-Oxidoreductase (EC 1.5.1.2, 1.5.99.8), encoded by HMPREF1168_RS01450 or WP_005341414.1.
- FAD + L-proline → 1-Pyrroline-5-carboxylate + FADH2 + H+ in the cytosol. Proline Dehydrogenase (EC 1.5.-.-, 1.5.99.8), encoded by HMPREF1168_RS00235.
- trans-4-hydroxy-L-proline + FAD ⇌ L-1-Pyrroline-3-hydroxy-5-carboxylate + FADH2 + H+ in the cytosol. Proline dehydrogenase (trans-4-Hydroxy-L-proline) (EC 1.5.99.8), encoded by HMPREF1168_RS00235.
- Putrescine + Spermidine ⇌ trimethylenediaminium + Homospermidine in the cytosol. Spermidine:putrescine 4-aminobutyltransferase, encoded by (WP_005344009.1 or HMPREF1168_RS06700) or WP_005342762.1.
- 2 Putrescine ⇌ Homospermidine + Ammonium in the cytosol. Putrescine:putrescine 4-aminobutyltransferase (ammonia-forming), encoded by HMPREF1168_RS06700 or WP_005344009.1.